Pathway: Nucleotide metabolism - Pseudomonas iranensis
KEGG pathway pie01232
Organism: Pseudomonas iranensis (Prokaryotes > Bacteria > other Gammaproteobacteria > Pseudomonas)
Genes are placed on KEGG's reference pathway by orthology. The organism may not use every step.
Only part of this genome's gene assignments is listed here.
Class: Pathway map

## Deoxyribonucleotide biosynthesis, ADP/GDP/CDP/UDP => dATP/dGTP/dCTP/dUTP (module M00053, complete in this genome)
1. ADP => dADP. dADP + Thioredoxin disulfide + H2O <=> Thioredoxin + ADP (R02017, EC 1.17.4.1). Catalysed by ribonucleoside-diphosphate reductase alpha chain: HU724_021250; ribonucleoside-diphosphate reductase beta chain: HU724_021490.
2. dADP <=> dATP. ATP + dADP <=> ADP + dATP (R01137, EC 2.7.4.6). Catalysed by nucleoside-diphosphate kinase: ndk (HU724_022950).
3. New starting compound: GDP => dGDP. dGDP + Thioredoxin disulfide + H2O <=> GDP + Thioredoxin (R02019, EC 1.17.4.1). Catalysed by ribonucleoside-diphosphate reductase alpha chain: HU724_021250; ribonucleoside-diphosphate reductase beta chain: HU724_021490.
4. dGDP <=> dGTP. ATP + dGDP <=> ADP + dGTP (R01857, EC 2.7.4.6). Catalysed by nucleoside-diphosphate kinase: ndk.
5. New starting compound: CDP => dCDP. dCDP + Thioredoxin disulfide + H2O <=> Thioredoxin + CDP (R02024, EC 1.17.4.1). Catalysed by ribonucleoside-diphosphate reductase alpha chain: HU724_021250; ribonucleoside-diphosphate reductase beta chain: HU724_021490.
6. dCDP <=> dCTP. ATP + dCDP <=> ADP + dCTP (R02326, EC 2.7.4.6). Catalysed by nucleoside-diphosphate kinase: ndk.
7. New starting compound: UDP <=> dUDP. dUDP + Thioredoxin disulfide + H2O <=> Thioredoxin + UDP (R02018, EC 1.17.4.1). Catalysed by ribonucleoside-diphosphate reductase alpha chain: HU724_021250; ribonucleoside-diphosphate reductase beta chain: HU724_021490.
8. dUDP <=> dUTP. ATP + dUDP <=> ADP + dUTP (R02331, EC 2.7.4.6). Catalysed by nucleoside-diphosphate kinase: ndk.

## Pyrimidine deoxyribonucleotide biosynthesis, UDP => dTTP (module M00938, complete in this genome)
1. UDP <=> dUDP. Reaction R02018 (HU724_021250, HU724_021490), as in step 7 of module M00053.
2. dUDP <=> dUTP. Reaction R02331 (ndk), as in step 8 of module M00053.
3. dUTP => dUMP. dUTP + H2O <=> dUMP + Diphosphate (R02100, EC 3.6.1.23). Catalysed by dUTP diphosphatase: dut (HU724_000130).
4. dUMP => dTMP. dUMP + 5,10-Methylenetetrahydrofolate <=> Dihydrofolate + dTMP (R02101, EC 2.1.1.45). Catalysed by thymidylate synthase: HU724_026795.
5. dTMP => dTDP. ATP + dTMP <=> ADP + dTDP (R02094, EC 2.7.4.9). Catalysed by dTMP kinase: tmk (HU724_020765).
6. dTDP <=> dTTP. ATP + dTDP <=> ADP + dTTP (R02093, EC 2.7.4.6). Catalysed by nucleoside-diphosphate kinase: ndk.

## Guanine ribonucleotide biosynthesis, IMP => GDP,GTP (module M00050, complete in this genome)
1. IMP => Xanthosine 5'-phosphate. IMP + NAD+ + H2O <=> Xanthosine 5'-phosphate + NADH + H+ (R01130, EC 1.1.1.205). Catalysed by IMP dehydrogenase: guaB (HU724_022870).
2. Xanthosine 5'-phosphate => GMP. ATP + Xanthosine 5'-phosphate + Ammonia <=> AMP + Diphosphate + GMP (R01230, EC 6.3.5.2). Catalysed by GMP synthase (glutamine-hydrolysing): guaA (HU724_022865). Alternatively: ATP + Xanthosine 5'-phosphate + L-Glutamine + H2O <=> AMP + Diphosphate + GMP + L-Glutamate (R01231, EC 6.3.5.2). Catalysed by GMP synthase (glutamine-hydrolysing): guaA.
3. GMP <=> GDP. ATP + GMP <=> ADP + GDP (R00332, EC 2.7.4.8). Catalysed by guanylate kinase: gmk (HU724_000190).
4. GDP <=> GTP. ATP + GDP <=> ADP + GTP (R00330, EC 2.7.4.6). Catalysed by nucleoside-diphosphate kinase: ndk.

## Pyrimidine ribonucleotide biosynthesis, UMP => UDP/UTP,CDP/CTP (module M00052, complete in this genome)
1. UMP <=> UDP. ATP + UMP <=> ADP + UDP (R00158, EC 2.7.4.22). Catalysed by uridylate kinase: pyrH (HU724_006355).
2. UDP <=> UTP. ATP + UDP <=> ADP + UTP (R00156, EC 2.7.4.6). Catalysed by nucleoside-diphosphate kinase: ndk.
3. UTP => CTP. ATP + UTP + Ammonia <=> ADP + Orthophosphate + CTP (R00571, EC 6.3.4.2). Catalysed by CTP synthase: HU724_006435. Alternatively: ATP + UTP + L-Glutamine + H2O <=> ADP + Orthophosphate + CTP + L-Glutamate (R00573, EC 6.3.4.2). Catalysed by CTP synthase: HU724_006435.
4. CTP <=> CDP. ATP + CDP <=> ADP + CTP (R00570, EC 2.7.4.6). Catalysed by nucleoside-diphosphate kinase: ndk.

## Adenine ribonucleotide degradation, AMP => Urate (module M00958, complete in this genome)
1. AMP => IMP. Reaction R00181.
2. IMP => Inosine. IMP + H2O <=> Inosine + Orthophosphate (R01126, EC 3.1.3.5, 3.1.3.-). Catalysed by 5'-nucleotidase: HU724_020095; 5'/3'-nucleotidase: surE (HU724_006485); GMP/IMP 5'-nucleotidase: yrfG (HU724_002285).
3. From the substrate of step 1: AMP => Adenosine. AMP + H2O <=> Adenosine + Orthophosphate (R00183, EC 3.1.3.5). Catalysed by 5'-nucleotidase: HU724_020095; 5'/3'-nucleotidase: surE.
4. Adenosine => Inosine. Adenosine + H2O <=> Inosine + Ammonia (R01560, EC 3.5.4.4). Catalysed by purine-nucleoside/S-methyl-5'-thioadenosine phosphorylase / adenosine deaminase: pgeF (HU724_024150).
5. Inosine <=> Hypoxanthine. Inosine + Orthophosphate <=> Hypoxanthine + alpha-D-Ribose 1-phosphate (R01863, EC 2.4.2.1). Catalysed by purine-nucleoside/S-methyl-5'-thioadenosine phosphorylase / adenosine deaminase: pgeF; purine/pyrimidine-nucleoside phosphorylase: HU724_019830.
6. Hypoxanthine => Xanthine. Hypoxanthine + NAD+ + H2O <=> Xanthine + NADH + H+ (R01768, EC 1.17.1.4). Catalysed by xanthine dehydrogenase YagR molybdenum-binding subunit: HU724_015225, HU724_017230; xanthine dehydrogenase YagS FAD-binding subunit: HU724_017225; xanthine dehydrogenase small subunit: xdhA (HU724_009735); xanthine dehydrogenase large subunit: xdhB (HU724_009730); xanthine dehydrogenase YagT iron-sulfur-binding subunit: paoA (HU724_017220).
7. Xanthine => Urate. Xanthine + NAD+ + H2O <=> Urate + NADH + H+ (R02103, EC 1.17.1.4). Catalysed by xanthine dehydrogenase YagR molybdenum-binding subunit: HU724_015225, HU724_017230; xanthine dehydrogenase YagS FAD-binding subunit: HU724_017225; xanthine dehydrogenase small subunit: xdhA; xanthine dehydrogenase large subunit: xdhB; xanthine dehydrogenase YagT iron-sulfur-binding subunit: paoA.

## Adenine ribonucleotide biosynthesis, IMP => ADP,ATP (module M00049, complete in this genome)
1. IMP => N6-(1,2-Dicarboxyethyl)-AMP. GTP + IMP + L-Aspartate <=> GDP + Orthophosphate + N6-(1,2-Dicarboxyethyl)-AMP (R01135, EC 6.3.4.4). Catalysed by adenylosuccinate synthase: HU724_003570.
2. N6-(1,2-Dicarboxyethyl)-AMP => AMP. N6-(1,2-Dicarboxyethyl)-AMP <=> Fumarate + AMP (R01083, EC 4.3.2.2). Catalysed by adenylosuccinate lyase: purB (HU724_018025).
3. AMP <=> ADP. ATP + AMP <=> 2 ADP (R00127, EC 2.7.4.3). Catalysed by adenylate kinase: adk (HU724_006195).
4. ADP <=> ATP. ATP + NDP <=> ADP + Nucleoside triphosphate (R00331, EC 2.7.4.6). Catalysed by nucleoside-diphosphate kinase: ndk.

## Guanine ribonucleotide degradation, GMP => Urate (module M00959, complete in this genome)
1. GMP => Guanosine. GMP + H2O <=> Guanosine + Orthophosphate (R01227, EC 3.1.3.5, 3.1.3.-). Catalysed by 5'-nucleotidase: HU724_020095; 5'/3'-nucleotidase: surE; GMP/IMP 5'-nucleotidase: yrfG.
2. Guanosine <=> Guanine. Guanosine + Orthophosphate <=> Guanine + alpha-D-Ribose 1-phosphate (R02147, EC 2.4.2.1). Catalysed by purine-nucleoside/S-methyl-5'-thioadenosine phosphorylase / adenosine deaminase: pgeF; purine/pyrimidine-nucleoside phosphorylase: HU724_019830.
3. Guanine => Xanthine. Guanine + H2O <=> Xanthine + Ammonia (R01676, EC 3.5.4.3). Catalysed by guanine deaminase: guaD (HU724_009720).
4. Xanthine => Urate. Reaction R02103 (HU724_015225, HU724_017230, HU724_017225, xdhA, xdhB, paoA), as in step 7 of module M00958.

## Further reactions
AMP => Adenine. AMP + H2O <=> Adenine + D-Ribose 5-phosphate (R00182, EC 3.2.2.4). Catalysed by AMP nucleosidase: amn (HU724_024640); pyrimidine/purine-5'-nucleotide nucleosidase: ppnN (HU724_016895).
Adenine <=> AMP. AMP + Diphosphate <=> Adenine + 5-Phospho-alpha-D-ribose 1-diphosphate (R00190, EC 2.4.2.7). Catalysed by adenine phosphoribosyltransferase: HU724_009810.
Adenine => Hypoxanthine. Adenine + H2O <=> Hypoxanthine + Ammonia (R01244, EC 3.5.4.2). Catalysed by adenine deaminase: HU724_004285.
Hypoxanthine => IMP. IMP + Diphosphate <=> Hypoxanthine + 5-Phospho-alpha-D-ribose 1-diphosphate (R01132, EC 2.4.2.8). Catalysed by hypoxanthine phosphoribosyltransferase: HU724_023560.
dGTP => Deoxyguanosine. dGTP + H2O <=> Deoxyguanosine + Triphosphate (R01856, EC 3.1.5.1). Catalysed by dGTPase: HU724_019935.
dGMP => Deoxyguanosine. dGMP + H2O <=> Deoxyguanosine + Orthophosphate (R01968, EC 3.1.3.5). Catalysed by 5'-nucleotidase: HU724_020095; 5'/3'-nucleotidase: surE.
Guanine => GMP. GMP + Diphosphate <=> Guanine + 5-Phospho-alpha-D-ribose 1-diphosphate (R01229, EC 2.4.2.22, 2.4.2.8). Catalysed by hypoxanthine phosphoribosyltransferase: HU724_023560; xanthine phosphoribosyltransferase: HU724_000010.
dGMP <=> dGDP. ATP + dGMP <=> ADP + dGDP (R02090, EC 2.7.4.8). Catalysed by guanylate kinase: gmk.
CMP => Cytosine. CMP + H2O <=> Cytosine + D-Ribose 5-phosphate (R00510, EC 3.2.2.10). Catalysed by pyrimidine/purine-5'-nucleotide nucleosidase: ppnN.
Cytosine => Uracil. Cytosine + H2O <=> Uracil + Ammonia (R00974, EC 3.5.4.1). Catalysed by cytosine/creatinine deaminase: codA (HU724_018875).
Uracil => UMP. UMP + Diphosphate <=> Uracil + 5-Phospho-alpha-D-ribose 1-diphosphate (R00966, EC 2.4.2.9). Catalysed by uracil phosphoribosyltransferase: upp (HU724_023565); pyrimidine operon attenuation protein / uracil phosphoribosyltransferase: pyrR (HU724_026505).
UMP => Uridine. UMP + H2O <=> Uridine + Orthophosphate (R00963, EC 3.1.3.5). Catalysed by 5'-nucleotidase: HU724_020095; 5'/3'-nucleotidase: surE.
UMP => Uracil. UMP + H2O <=> Uracil + D-Ribose 5-phosphate (R12955, EC 3.2.2.10). Catalysed by pyrimidine/purine-5'-nucleotide nucleosidase: ppnN.
Uridine <=> Uracil. Uridine + Orthophosphate <=> Uracil + alpha-D-Ribose 1-phosphate (R01876, EC 2.4.2.2). Catalysed by purine/pyrimidine-nucleoside phosphorylase: HU724_019830.
CMP => Cytidine. CMP + H2O <=> Cytidine + Orthophosphate (R00511, EC 3.1.3.5). Catalysed by 5'-nucleotidase: HU724_020095; 5'/3'-nucleotidase: surE.
CMP <=> CDP. ATP + CMP <=> ADP + CDP (R00512, EC 2.7.4.25). Catalysed by CMP/dCMP kinase: cmk (HU724_020375).
Cytidine <=> Cytosine. Cytidine + Orthophosphate <=> Cytosine + alpha-D-Ribose 1-phosphate (R02296, EC 2.4.2.2). Catalysed by purine/pyrimidine-nucleoside phosphorylase: HU724_019830.
dUMP => dUDP. ATP + dUMP <=> ADP + dUDP (R02098, EC 2.7.4.9). Catalysed by dTMP kinase: tmk.
dUMP => Deoxyuridine. dUMP + H2O <=> Deoxyuridine + Orthophosphate (R02102, EC 3.1.3.5). Catalysed by 5'-nucleotidase: HU724_020095; 5'/3'-nucleotidase: surE.
dCMP => Deoxycytidine. dCMP + H2O <=> Deoxycytidine + Orthophosphate (R01664, EC 3.1.3.5). Catalysed by 5'-nucleotidase: HU724_020095; 5'/3'-nucleotidase: surE.
dCMP <=> dCDP. ATP + dCMP <=> ADP + dCDP (R01665, EC 2.7.4.25). Catalysed by CMP/dCMP kinase: cmk.
dCTP => dUTP. dCTP + H2O <=> dUTP + Ammonia (R02325, EC 3.5.4.13). Catalysed by dCTP deaminase: dcd (HU724_006810).
dTMP => Thymidine. dTMP + H2O <=> Thymidine + Orthophosphate (R01569, EC 3.1.3.5). Catalysed by 5'-nucleotidase: HU724_020095; 5'/3'-nucleotidase: surE.
dTMP => Thymine. dTMP + H2O <=> Thymine + 2-Deoxy-D-ribose 1-phosphate (R12956, EC 3.2.2.10). Catalysed by pyrimidine/purine-5'-nucleotide nucleosidase: ppnN.
Thymidine <=> Thymine. Thymidine + Orthophosphate <=> Thymine + 2-Deoxy-D-ribose 1-phosphate (R01570, EC 2.4.2.2). Catalysed by purine/pyrimidine-nucleoside phosphorylase: HU724_019830.
dTTP => dTMP. dTTP + H2O <=> dTMP + Diphosphate (R11323, EC 3.6.1.9). Catalysed by nucleoside triphosphate diphosphatase: mazG (HU724_021105).
Adenosine <=> Adenine. Adenosine + Orthophosphate <=> Adenine + alpha-D-Ribose 1-phosphate (R01561, EC 2.4.2.1). Catalysed by purine-nucleoside/S-methyl-5'-thioadenosine phosphorylase / adenosine deaminase: pgeF; purine/pyrimidine-nucleoside phosphorylase: HU724_019830.
Xanthine => Xanthosine 5'-phosphate. Xanthosine 5'-phosphate + Diphosphate <=> Xanthine + 5-Phospho-alpha-D-ribose 1-diphosphate (R02142, EC 2.4.2.22, 2.4.2.8). Catalysed by hypoxanthine phosphoribosyltransferase: HU724_023560; xanthine phosphoribosyltransferase: HU724_000010.
Xanthosine 5'-phosphate => Xanthosine. Xanthosine 5'-phosphate + H2O <=> Xanthosine + Orthophosphate (R02719, EC 3.1.3.5). Catalysed by 5'-nucleotidase: HU724_020095; 5'/3'-nucleotidase: surE.
Xanthosine <=> Xanthine. Xanthosine + Orthophosphate <=> Xanthine + alpha-D-Ribose 1-phosphate (R02297, EC 2.4.2.1). Catalysed by purine/pyrimidine-nucleoside phosphorylase: HU724_019830.
ATP => AMP. ATP + H2O <=> AMP + Diphosphate (R00087, EC 3.6.1.9). Catalysed by nucleoside triphosphate diphosphatase: mazG.
GTP => GMP. GTP + H2O <=> GMP + Diphosphate (R00426, EC 3.6.1.9). Catalysed by nucleoside triphosphate diphosphatase: mazG.
UTP => UMP. UTP + H2O <=> UMP + Diphosphate (R00662, EC 3.6.1.9, 3.6.1.-). Catalysed by nucleoside triphosphate diphosphatase: mazG; UTP pyrophosphatase: HU724_026215.
CTP => CMP. CTP + H2O <=> CMP + Diphosphate (R00515, EC 3.6.1.9). Catalysed by nucleoside triphosphate diphosphatase: mazG.
XTP => Xanthosine 5'-phosphate. XTP + H2O <=> Xanthosine 5'-phosphate + Diphosphate (R02720, EC 3.6.1.66). Catalysed by XTP/dITP diphosphohydrolase: rdgB (HU724_026565).
dIDP <=> dITP. ATP + dIDP <=> ADP + dITP (R03530, EC 2.7.4.6). Catalysed by nucleoside-diphosphate kinase: ndk.
dITP => 2'-Deoxyinosine 5'-phosphate. dITP + H2O <=> 2'-Deoxyinosine 5'-phosphate + Diphosphate (R03531, EC 3.6.1.66). Catalysed by XTP/dITP diphosphohydrolase: rdgB.
2'-Deoxyinosine 5'-phosphate => Deoxyinosine. 2'-Deoxyinosine 5'-phosphate + H2O <=> Deoxyinosine + Orthophosphate (R12958, EC 3.1.3.5). Catalysed by 5'-nucleotidase: HU724_020095; 5'/3'-nucleotidase: surE.
IDP <=> ITP. ATP + IDP <=> ADP + ITP (R00722, EC 2.7.4.6). Catalysed by nucleoside-diphosphate kinase: ndk.
dAMP <=> dADP. ATP + dAMP <=> ADP + dADP (R01547, EC 2.7.4.3). Catalysed by adenylate kinase: adk.
dAMP => Deoxyadenosine. dAMP + H2O <=> Deoxyadenosine + Orthophosphate (R02088, EC 3.1.3.5). Catalysed by 5'-nucleotidase: HU724_020095; 5'/3'-nucleotidase: surE.

## Modules complete in this genome
Adenine ribonucleotide biosynthesis, IMP => ADP,ATP (M00049)
Guanine ribonucleotide biosynthesis, IMP => GDP,GTP (M00050)
Pyrimidine ribonucleotide biosynthesis, UMP => UDP/UTP,CDP/CTP (M00052)
Deoxyribonucleotide biosynthesis, ADP/GDP/CDP/UDP => dATP/dGTP/dCTP/dUTP (M00053)
Pyrimidine deoxyribonucleotide biosynthesis, UDP => dTTP (M00938)
Guanine ribonucleotide degradation, GMP => Urate (M00959)
Adenine ribonucleotide degradation, AMP => Urate (M00958)
